One subsystem of KBase model GCF_001483865.1, a genome-scale metabolic model of Roseateles depolymerans: 16 reactions and 17 genes.
The model file names no subsystems; reactions are grouped by the subsystem or pathway that their identifiers have in BiGG, VMH, KEGG or MetaCyc, so a group may be only a fragment of its pathway.

reaction | equation | compartment | EC | gene rule | PMID
beta-D-Glucose:NAD+ 1-oxoreductase | NAD + beta-D-Glucose <-> NADH + H+ + Gluconolactone | cytosol | 1.1.1.118, 1.1.1.47 | RD2015_RS00150 | -
beta-D-Glucose:NADP+ 1-oxoreductase | NADP + beta-D-Glucose <-> NADPH + H+ + Gluconolactone | cytosol | 1.1.1.119, 1.1.1.47 | RD2015_RS00150 | -
D-Glucono-1,5-lactone lactonohydrolase | H2O + Gluconolactone -> H+ + GLCN | cytosol | 3.1.1.17 | RD2015_RS02035 and RD2015_RS00420 | -
D-Gluconate:(acceptor) 2-oxidoreductase | FAD + H+ + GLCN <-> 2-Dehydro-D-gluconate + FADH2 | cytosol | 1.1.99.3 | RD2015_RS15080 or RD2015_RS15085 | -
ATP:D-ribose 5-phosphotransferase | ATP + D-Ribose <-> ADP + H+ + ribose-5-phosphate | cytosol | 2.7.1.15 | RD2015_RS13705 | -
D-ribose-5-phosphate aldose-ketose-isomerase | ribose-5-phosphate <-> D-Ribulose5-phosphate | cytosol | 5.3.1.6 | RD2015_RS09655 | -
D-Ribulose-5-phosphate 3-epimerase | D-Ribulose5-phosphate <-> D-Xylulose5-phosphate | cytosol | 5.1.3.1 | RD2015_RS02495 | -
Sedoheptulose-7-phosphate:D-glyceraldehyde-3-phosphate glycolaldehyde transferase | Glyceraldehyde3-phosphate + Sedoheptulose7-phosphate <-> ribose-5-phosphate + D-Xylulose5-phosphate | cytosol | 2.2.1.1 | RD2015_RS22625 | -
ATP:D-ribose-5-phosphate diphosphotransferase | ATP + ribose-5-phosphate <-> AMP + H+ + PRPP | cytosol | 2.7.6.1 | RD2015_RS20540 and RD2015_RS05425 | -
6-Phospho-D-gluconate hydro-lyase(2-dehydro-3-deoxy-6-phospho-D-gluconate-forming) | 6-Phospho-D-gluconate -> H2O + 2-Keto-3-deoxy-6-phosphogluconate | cytosol | 4.2.1.12 | RD2015_RS11910 | -
2-dehydro-3-deoxy-D-gluconate-6-phosphate D-glyceraldehyde-3-phosphate-lyase | 2-Keto-3-deoxy-6-phosphogluconate <-> Pyruvate + Glyceraldehyde3-phosphate | cytosol | 4.1.2.-, 4.1.2.14 | RD2015_RS11915 | -
sedoheptulose-7-phosphate:D-glyceraldehyde-3-phosphate glyceronetransferase | Glyceraldehyde3-phosphate + Sedoheptulose7-phosphate <-> D-fructose-6-phosphate + D-Erythrose4-phosphate | cytosol | 2.2.1.2 | RD2015_RS04920 | -
2-deoxy-D-ribose-5-phosphate acetaldehyde-lyase (D-glyceraldehyde-3-phosphate-forming) | deoxyribose-5-phosphate <-> Acetaldehyde + Glyceraldehyde3-phosphate | cytosol | 4.1.2.4 | RD2015_RS09520 | -
ATP:2-dehydro-3-deoxy-D-gluconate 6-phosphotransferase | ATP + 2-keto-3-deoxygluconate <-> ADP + H+ + 2-Keto-3-deoxy-6-phosphogluconate | cytosol | 2.7.1.178, 2.7.1.45 | RD2015_RS12875 | -
Deoxyribokinase | ADP + H+ + deoxyribose-5-phosphate <-> ATP + Thyminose | cytosol | 2.7.1.15 | RD2015_RS13705 | -
beta-D-Glucose-6-phosphate:NADP+ 1-oxoreductase | NADP + beta-D-Glucose 6-phosphate <-> NADPH + H+ + 6-phospho-D-glucono-1-5-lactone | cytosol | 1.1.1.49 | RD2015_RS04915 | -

Genes: RD2015_RS00150, RD2015_RS11915, RD2015_RS09655, RD2015_RS13705, RD2015_RS11910, RD2015_RS12875, RD2015_RS02495, RD2015_RS04920, RD2015_RS09520, RD2015_RS20540, RD2015_RS05425, RD2015_RS15080, RD2015_RS15085, RD2015_RS22625, RD2015_RS04915, RD2015_RS02035, RD2015_RS00420

Subsystem: Pentose phosphate pathway